AGORA2 Bacillus cereus VDM006: Vitamin B2 metabolism
Organism: Bacillus cereus VDM006
13 reactions and 17 genes.

1. 3,4-Dihydroxy-2-butanone-4-phosphate synthase (DB4PS), EC 4.1.99.12
   D-ribulose 5-phosphate(2-) → 3,4-dihydroxy-2-butanone 4-phosphate + Formate + H+  (cytosol)
   Genes: 1085379.3.4676_6.peg

2. riboflavin synthase (RBFSa), EC 2.5.1.9
   4-(1-D-Ribitylamino)-5-aminouracil + 3,4-dihydroxy-2-butanone 4-phosphate → 6,7-Dimethyl-8-(1-D-ribityl)lumazine + 2 H2O + phosphate  (cytosol)
   Genes: 1085379.3.4677_8.peg

3. riboflavin synthase (RBFSb), EC 2.5.1.9
   2 6,7-Dimethyl-8-(1-D-ribityl)lumazine → 4-(1-D-Ribitylamino)-5-aminouracil + Riboflavin  (cytosol)
   Genes: 1085379.3.4675_10.peg

4. Riboflavin Kinase (RBFK), EC 2.7.1.26
   ATP + Riboflavin → ADP + FMN + H+  (cytosol)
   Genes: 1085379.3."2512_17_19.peg or 1085379.3.4356_17_19".peg

5. FMN Adenylyltransferase (FMNAT), EC 2.7.7.2
   ATP + FMN + H+ → FAD + Diphosphate  (cytosol)
   Genes: 1085379.3."2512_17_19.peg or 1085379.3.4356_17_19".peg

6. diaminohydroxyphosphoribosylaminopryrimidine deaminase (25drapp) (DHPPDA2), EC 3.5.4.26
   2,5-Diamino-6-(ribosylamino)-4-(3H)-pyrimidinone 5-phosphate + H2O + H+ → 5-Amino-6-(5-phosphoribosylamino)uracil + Ammonium  (cytosol)
   Genes: 1085379.3.4674_2_5.peg

7. 5-amino-6-(5-phosphoribosylamino)uracil reductase (APRAUR), EC 1.1.1.193
   5-Amino-6-(5-phosphoribosylamino)uracil + H+ + NADPH → 5-Amino-6-(5-phosphoribitylamino)uracil + NADP+  (cytosol)
   Genes: 1085379.3.4674_2_5.peg

8. pyrimidine phosphatase (PMDPHT), EC 3.1.3.-
   5-Amino-6-(5-phosphoribitylamino)uracil + H2O → 4-(1-D-Ribitylamino)-5-aminouracil + phosphate  (cytosol)

9. Ferroxidase (FERO), EC 1.16.3.1
   4 Fe2+ + 4 H+ + O2 → 4 Fe3+ + 2 H2O  (cytosol)
   Genes: KOW_RS00275 or KOW_RS09670

10. GTP cyclohydrolase II (GTPCII), EC 3.5.4.25
   GTP + 3 H2O → 2,5-Diamino-6-hydroxy-4-(5-phosphoribosylamino)-pyrimidine + Formate + 2 H+ + Diphosphate  (cytosol)
   Genes: 1085379.3.4676_6.peg

11. diaminohydroxyphosphoribosylaminopyrimidine deaminase (DHPPDA), EC 3.5.4.26
   2,5-Diamino-6-hydroxy-4-(5-phosphoribosylamino)-pyrimidine + H2O + H+ → 5-Amino-6-(5-phosphoribosylamino)uracil + Ammonium  (cytosol)
   Genes: KOW_RS20770 and KOW_RS20770

12. GTP diphosphokinase (GTPDPK), EC 2.7.6.5
   ATP + GTP → AMP + Guanosine 3-diphosphate 5-triphosphate + H+  (cytosol)
   Genes: KOW_RS22180 or (WP_016116396.1 or WP_016116445.1 or KOW_RS05665 or WP_016113795.1 or KOW_RS21890)

13. 5-Nucleotidase (dTMP) (NTD5_a), EC 3.1.3.35, 3.1.3.5, 3.1.3.89
   H2O + NMN → phosphate + N-Ribosylnicotinamide  (cytosol)
   Genes: KOW_RS06825 or KOW_RS20710